Cardiolipin Biosynthesis CL(22:5(7Z,10Z,13Z,16Z,19Z)/16:0/22:5(7Z,10Z,13Z,16Z,19Z)/20:4(5Z,8Z,11Z,14Z)) (SMP0072464, PW073480)

Organism: Mus musculus
Category: Metabolic

Summary
Cardiolipin (CL) is an important component of the inner mitochondrial membrane where it constitutes about 20% of the total lipid composition. It is essential for the optimal function of numerous enzymes that are involved in mitochondrial energy metabolism (Wikipedia). Cardiolipin biosynthesis occurs mainly in the mitochondria, but there also exists an alternative synthesis route for CDP-diacylglycerol that takes place in the endoplasmic reticulum. This second route may supplement this pathway. All membrane-localized enzymes are coloured dark green in the image. First, dihydroxyacetone phosphate (or glycerone phosphate) from glycolysis is used by the cytosolic enzyme glycerol-3-phosphate dehydrogenase [NAD(+)] to synthesize sn-glycerol 3-phosphate. Second, the mitochondrial outer membrane enzyme glycerol-3-phosphate acyltransferase esterifies an acyl-group to the sn-1 position of sn-glycerol 3-phosphate to form 1-acyl-sn-glycerol 3-phosphate (lysophosphatidic acid or LPA). Third, the enzyme 1-acyl-sn-glycerol-3-phosphate acyltransferase converts LPA into phosphatidic acid (PA or 1,2-diacyl-sn-glycerol 3-phosphate) by esterifying an acyl-group to the sn-2 position of the glycerol backbone. PA is then transferred to the inner mitochondrial membrane to continue cardiolipin synthesis. Fourth, magnesium-dependent phosphatidate cytidylyltransferase catalyzes the conversion of PA into CDP-diacylglycerol. Fifth, CDP-diacylglycerol--glycerol-3-phosphate 3-phosphatidyltransferase synthesizes phosphatidylglycerophosphate (PGP). Sixth, phosphatidylglycerophosphatase and protein-tyrosine phosphatase dephosphorylates PGP to form phosphatidylglycerol (PG). Last, cardiolipin synthase catalyzes the synthesis of cardiolipin by transferring a phosphatidyl group from a second CDP-diacylglycerol to PG. It requires a divalent metal cation cofactor.

Reactions
1. NADH + Dihydroxyacetone phosphate + Hydrogen Ion => NAD + Glycerol 3-phosphate; catalyst: Glycerol-3-phosphate dehydrogenase [NAD(+)], cytoplasmic (Gpd1)
2. Clupanodonoyl-CoA + Glycerol 3-phosphate => Coenzyme A + LPA(22:5(7Z,10Z,13Z,16Z,19Z)/0:0); catalyst: Glycerol-3-phosphate acyltransferase 1, mitochondrial (Gpam)
3. Palmityl-CoA + LPA(22:5(7Z,10Z,13Z,16Z,19Z)/0:0) => Coenzyme A + PA(22:5(7Z,10Z,13Z,16Z,19Z)/16:0); catalyst: 1-acyl-sn-glycerol-3-phosphate acyltransferase epsilon (Agpat5)
4. Transport: PA(22:5(7Z,10Z,13Z,16Z,19Z)/16:0) [Mitochondrial Outer Membrane] => PA(22:5(7Z,10Z,13Z,16Z,19Z)/16:0) [Mitochondrial Inner Membrane]
5. Cytidine triphosphate + PA(22:5(7Z,10Z,13Z,16Z,19Z)/16:0) => Pyrophosphate + CDP-DG(22:5(7Z,10Z,13Z,16Z,19Z)/16:0); catalyst: Phosphatidate cytidylyltransferase 2 (Cds2); EC 2.7.7.41
6. Glycerol 3-phosphate + CDP-DG(22:5(7Z,10Z,13Z,16Z,19Z)/16:0) => Cytidine monophosphate + PGP(22:5(7Z,10Z,13Z,16Z,19Z)/16:0); catalyst: CDP-diacylglycerol--glycerol-3-phosphate 3-phosphatidyltransferase, mitochondrial (Pgs1); EC 2.7.8.5
7. PGP(22:5(7Z,10Z,13Z,16Z,19Z)/16:0) + Water => PG(22:5(7Z,10Z,13Z,16Z,19Z)/16:0) + Phosphate; catalyst: Phosphatidylglycerophosphatase and protein-tyrosine phosphatase 1 (Ptpmt1)
8. PG(22:5(7Z,10Z,13Z,16Z,19Z)/16:0) + CDP-DG(22:5(7Z,10Z,13Z,16Z,19Z)/20:4(5Z,8Z,11Z,14Z)) => Cytidine monophosphate + CL(22:5(7Z,10Z,13Z,16Z,19Z)/16:0/22:5(7Z,10Z,13Z,16Z,19Z)/20:4(5Z,8Z,11Z,14Z)); catalyst: Cardiolipin synthase (CMP-forming) (Crls1)

Linked pathways
Glycolysis via Dihydroxyacetone phosphate

Proteins
Glycerol-3-phosphate acyltransferase 1, mitochondrial (Gpam, Q61586); Phosphatidylglycerophosphatase and protein-tyrosine phosphatase 1 (Ptpmt1, Q66GT5); CDP-diacylglycerol--glycerol-3-phosphate 3-phosphatidyltransferase, mitochondrial (Pgs1, Q8BHF7); Phosphatidate cytidylyltransferase 2 (Cds2, Q99L43); 1-acyl-sn-glycerol-3-phosphate acyltransferase epsilon (Agpat5, Q9D1E8); Cardiolipin synthase (CMP-forming) (Crls1, Q80ZM8); Glycerol-3-phosphate dehydrogenase [NAD(+)], cytoplasmic (Gpd1, P13707)

Metabolites
CDP-DG(22:5(7Z,10Z,13Z,16Z,19Z)/16:0); CDP-DG(22:5(7Z,10Z,13Z,16Z,19Z)/20:4(5Z,8Z,11Z,14Z)); CL(22:5(7Z,10Z,13Z,16Z,19Z)/16:0/22:5(7Z,10Z,13Z,16Z,19Z)/20:4(5Z,8Z,11Z,14Z)); Clupanodonoyl-CoA; Coenzyme A; Cytidine monophosphate; Cytidine triphosphate; Dihydroxyacetone phosphate; Glycerol 3-phosphate; Hydrogen Ion; LPA(22:5(7Z,10Z,13Z,16Z,19Z)/0:0); NAD; NADH; PA(22:5(7Z,10Z,13Z,16Z,19Z)/16:0); PG(22:5(7Z,10Z,13Z,16Z,19Z)/16:0); PGP(22:5(7Z,10Z,13Z,16Z,19Z)/16:0); Palmityl-CoA; Phosphate; Pyrophosphate; Water